One subsystem of AGORA2 Escherichia coli HM605, a genome-scale metabolic model of Escherichia coli HM605, version 2.01: 6 reactions and 13 genes.

1. GTP:alpha-D-glucose-1-phosphate guanylyltransferase
   D-Glucose 1-phosphate + GTP + H+ -> GDP-glucose + Diphosphate  (cytosol)
   Genes: WP_000030755.1 or WP_000011611.1 or ECHM_RS15240 or ECHM_RS02315

2. CDP-3,6-dideoxy-D-glucose 2-epimerase
   CDP-3,6-dideoxy-D-glucose <-> CDP-3,6-dideoxy-D-mannose  (cytosol)
   Genes: ECHM_RS10975

3. ADP:glucose-1-phosphate adenylyltransferase
   ADP + D-Glucose 1-phosphate + H+ <-> ADP alpha-D-glucoside(2-) + phosphate  (cytosol)
   Genes: WP_001090357.1

4. Glucose-1-Phosphate Thymidylyltransferase, EC 2.7.7.24
   dTTP + D-Glucose 1-phosphate + H+ -> dTDP-glucose(2-) + Diphosphate  (cytosol)
   Genes: WP_000857548.1 or ECHM_RS04895 or ECHM_RS20690
   MetaNetX MNXR69063

5. DTDPglucose 4, 6-Dehydratase, EC 4.2.1.46
   dTDP-glucose(2-) -> dTDP-4-dehydro-6-deoxy-alpha-D-glucose(2-) + H2O  (cytosol)
   Genes: ECHM_RS20680 or WP_000699418.1
   MetaNetX MNXR5009

6. ATP:D-ribose-5-phosphate 1-phosphotransferase
   ATP + alpha-D-Ribose 5-phosphate <-> ADP + H+ + D-Ribose 1,5-bisphosphate  (cytosol)
   Genes: ECHM_RS00545 or WP_000068076.1

Subsystem: Nucleotide sugar metabolism